Pyrimidine catabolism in Lautropia mirabilis ATCC 51599
Subsystem of AGORA 1.03 Lautropia mirabilis ATCC 51599, a genome-scale metabolic model of Lautropia mirabilis ATCC 51599. It holds 9 reactions and 7 genes.

- dUTP + H2O => dUMP + H+ + Diphosphate in the cytosol. DUTP Diphosphatase (EC 3.6.1.-, 3.6.1.23, 3.6.1.9), encoded by g.3587.peg.1069 or g.3587.peg.2430.
- dUMP + H2O => Deoxyuridine + phosphate in the cytosol. 5-Nucleotidase (dUMP) (EC 3.1.3.5, 3.1.3.89), encoded by g.3587.peg.2102 or g.3587.peg.899.
- H2O + UMP => phosphate + Uridine in the cytosol. 5-Nucleotidase (UMP) (EC 3.1.3.5), encoded by g.3587.peg.2102.
- dCMP + H2O => Deoxycytidine + phosphate in the cytosol. 5-Nucleotidase (dCMP) (EC 3.1.3.5, 3.1.3.89), encoded by g.3587.peg.2102.
- Deoxycytidine + H2O + H+ => Deoxyuridine + Ammonium in the cytosol. Deoxycytidine Deaminase (EC 3.5.4.5), encoded by g.3587.peg.2204.
- CMP + H2O => Cytidine + phosphate in the cytosol. 5-Nucleotidase (CMP) (EC 3.1.3.5, 3.1.3.91), encoded by g.3587.peg.2102.
- Cytidine + H2O + H+ => Ammonium + Uridine in the cytosol. Cytidine Deaminase (EC 3.5.4.5), encoded by g.3587.peg.2204.
- dTMP + H2O => phosphate + Thymidine in the cytosol. 5-Nucleotidase (dTMP) (EC 3.1.3.35, 3.1.3.5, 3.1.3.89), encoded by g.3587.peg.2102.
- phosphate + Thymidine <=> 2-Deoxy-D-ribose 1-phosphate + Thymine in the cytosol. Thymidine Phosphorylase (EC 2.4.2.2, 2.4.2.4), encoded by g.3587.peg.2003 or g.3587.peg.920.